One subsystem of Andres (Talon-Jost/SynCom), a genome-scale metabolic model of an organism or community that the file does not name: 3 reactions and 20 genes.

1. 3-oxoadipate:NAD+ oxidoreductase, EC 1.3.1.32
   H+ + NADH + Maleylacetate -> NAD + 3-Oxoadipate  (cytosol)
   Genes: gnl_DSMZ_unitig_0_quiver_consensus_1266793_1265372 or gnl_DSMZ_unitig_0_quiver_consensus_1271623_1270190 or gnl_DSMZ_unitig_0_quiver_consensus_2336076_2337554 or gnl_DSMZ_unitig_0_quiver_consensus_240754_242169 or gnl_DSMZ_unitig_0_quiver_consensus_2675802_2677316 or gnl_DSMZ_unitig_0_quiver_consensus_3129301_3130752 or gnl_DSMZ_unitig_0_quiver_consensus_3474543_3475964 or gnl_DSMZ_unitig_0_quiver_consensus_3929091_3930542 or gnl_DSMZ_unitig_0_quiver_consensus_398718_397255 or gnl_DSMZ_unitig_0_quiver_consensus_4062040_4060589 or gnl_DSMZ_unitig_0_quiver_consensus_4098407_4096932 or gnl_DSMZ_unitig_0_quiver_consensus_4192404_4190944 or gnl_DSMZ_unitig_0_quiver_consensus_4339104_4340543 or gnl_DSMZ_unitig_0_quiver_consensus_4456542_4457891 or gnl_DSMZ_unitig_0_quiver_consensus_5575893_5574460 or gnl_DSMZ_unitig_0_quiver_consensus_5932829_5931387 or gnl_DSMZ_unitig_0_quiver_consensus_6231957_6233459 or gnl_DSMZ_unitig_0_quiver_consensus_6529508_6530965 or gnl_DSMZ_unitig_0_quiver_consensus_6859512_6858040 or gnl_DSMZ_unitig_0_quiver_consensus_839533_840981

2. 3-oxoadipate:NADP+ oxidoreductase, EC 1.3.1.32
   H+ + NADPH + Maleylacetate -> NADP + 3-Oxoadipate  (cytosol)
   Genes: gnl_DSMZ_unitig_0_quiver_consensus_1266793_1265372 or gnl_DSMZ_unitig_0_quiver_consensus_1271623_1270190 or gnl_DSMZ_unitig_0_quiver_consensus_2336076_2337554 or gnl_DSMZ_unitig_0_quiver_consensus_240754_242169 or gnl_DSMZ_unitig_0_quiver_consensus_2675802_2677316 or gnl_DSMZ_unitig_0_quiver_consensus_3129301_3130752 or gnl_DSMZ_unitig_0_quiver_consensus_3474543_3475964 or gnl_DSMZ_unitig_0_quiver_consensus_3929091_3930542 or gnl_DSMZ_unitig_0_quiver_consensus_398718_397255 or gnl_DSMZ_unitig_0_quiver_consensus_4062040_4060589 or gnl_DSMZ_unitig_0_quiver_consensus_4098407_4096932 or gnl_DSMZ_unitig_0_quiver_consensus_4192404_4190944 or gnl_DSMZ_unitig_0_quiver_consensus_4339104_4340543 or gnl_DSMZ_unitig_0_quiver_consensus_4456542_4457891 or gnl_DSMZ_unitig_0_quiver_consensus_5575893_5574460 or gnl_DSMZ_unitig_0_quiver_consensus_5932829_5931387 or gnl_DSMZ_unitig_0_quiver_consensus_6231957_6233459 or gnl_DSMZ_unitig_0_quiver_consensus_6529508_6530965 or gnl_DSMZ_unitig_0_quiver_consensus_6859512_6858040 or gnl_DSMZ_unitig_0_quiver_consensus_839533_840981

3. maleylacetate reductase, EC 1.3.1.32
   H+ + NADH + 5-Methylmaleylacetate -> NAD + 2-Methyl-3-oxoadipate  (cytosol)
   Genes: gnl_DSMZ_unitig_0_quiver_consensus_1266793_1265372 or gnl_DSMZ_unitig_0_quiver_consensus_1271623_1270190 or gnl_DSMZ_unitig_0_quiver_consensus_2336076_2337554 or gnl_DSMZ_unitig_0_quiver_consensus_240754_242169 or gnl_DSMZ_unitig_0_quiver_consensus_2675802_2677316 or gnl_DSMZ_unitig_0_quiver_consensus_3129301_3130752 or gnl_DSMZ_unitig_0_quiver_consensus_3474543_3475964 or gnl_DSMZ_unitig_0_quiver_consensus_3929091_3930542 or gnl_DSMZ_unitig_0_quiver_consensus_398718_397255 or gnl_DSMZ_unitig_0_quiver_consensus_4062040_4060589 or gnl_DSMZ_unitig_0_quiver_consensus_4098407_4096932 or gnl_DSMZ_unitig_0_quiver_consensus_4192404_4190944 or gnl_DSMZ_unitig_0_quiver_consensus_4339104_4340543 or gnl_DSMZ_unitig_0_quiver_consensus_4456542_4457891 or gnl_DSMZ_unitig_0_quiver_consensus_5575893_5574460 or gnl_DSMZ_unitig_0_quiver_consensus_5932829_5931387 or gnl_DSMZ_unitig_0_quiver_consensus_6231957_6233459 or gnl_DSMZ_unitig_0_quiver_consensus_6529508_6530965 or gnl_DSMZ_unitig_0_quiver_consensus_6859512_6858040 or gnl_DSMZ_unitig_0_quiver_consensus_839533_840981

Genes: gnl_DSMZ_unitig_0_quiver_consensus_1266793_1265372, gnl_DSMZ_unitig_0_quiver_consensus_1271623_1270190, gnl_DSMZ_unitig_0_quiver_consensus_2336076_2337554, gnl_DSMZ_unitig_0_quiver_consensus_240754_242169, gnl_DSMZ_unitig_0_quiver_consensus_2675802_2677316, gnl_DSMZ_unitig_0_quiver_consensus_3129301_3130752, gnl_DSMZ_unitig_0_quiver_consensus_3474543_3475964, gnl_DSMZ_unitig_0_quiver_consensus_3929091_3930542, gnl_DSMZ_unitig_0_quiver_consensus_398718_397255, gnl_DSMZ_unitig_0_quiver_consensus_4062040_4060589, gnl_DSMZ_unitig_0_quiver_consensus_4098407_4096932, gnl_DSMZ_unitig_0_quiver_consensus_4192404_4190944, gnl_DSMZ_unitig_0_quiver_consensus_4339104_4340543, gnl_DSMZ_unitig_0_quiver_consensus_4456542_4457891, gnl_DSMZ_unitig_0_quiver_consensus_5575893_5574460, gnl_DSMZ_unitig_0_quiver_consensus_5932829_5931387, gnl_DSMZ_unitig_0_quiver_consensus_6231957_6233459, gnl_DSMZ_unitig_0_quiver_consensus_6529508_6530965, gnl_DSMZ_unitig_0_quiver_consensus_6859512_6858040, gnl_DSMZ_unitig_0_quiver_consensus_839533_840981

Subsystem: 4-aminophenol degradation